One subsystem of Bacillus_subtilis_subsp._subtilis_str._168_SEED_model (yw595/SEED), a genome-scale metabolic model of Bacillus subtilis subsp. subtilis str. 168: 8 reactions and 16 genes.

1. L-Isoleucine:2-oxoglutarate aminotransferase, EC 2.6.1.42
   2-Oxoglutarate + L-Isoleucine <=> L-Glutamate + 3MOP  (cytosol)
   Genes: (peg.240) or (peg.3860)

2. rxn07434, EC 1.2.4.4
   TPP + H+ + 3MOP => CO2 + 2-Methyl-1-hydroxybutyl-TPP  (cytosol)
   Genes: peg.2408 and peg.2409

3. rxn07435, EC 1.2.4.4
   Lipoamide + 2-Methyl-1-hydroxybutyl-TPP <=> TPP + S-(2-Methylbutanoyl)-dihydrolipoamide-E  (cytosol)
   Genes: peg.2408 and peg.2409

4. (S)-2-methylbutanoyl-CoA:enzyme N6-(dihydrolipoyl)lysine, EC 2.3.1.168
   Dihydrolipoamide + 2-Methylbutyryl-CoA <=> CoA + S-(2-Methylbutanoyl)-dihydrolipoamide-E  (cytosol)
   Genes: peg.2407

5. (2S,3S)-3-hydroxy-2-methylbutanoyl-CoA:NAD+ oxidoreductase, EC 1.1.1.35
   NAD + 2-methyl-3-hydroxy-butyryl-CoA <=> NADH + H+ + 2-Methylacetoacetyl-CoA  (cytosol)
   Genes: (peg.2420) or (peg.3289)

6. Propanoyl-CoA:acetyl-CoA C-acyltransferase, EC 2.3.1.16
   Acetyl-CoA + Propionyl-CoA <=> CoA + 2-Methylacetoacetyl-CoA  (cytosol)
   Genes: (peg.1035) or (peg.2421) or (peg.3288)

7. (2S,3S)-3-Hydroxy-2-methylbutanoyl-CoA hydro-liase, EC 4.2.1.17
   2-methyl-3-hydroxy-butyryl-CoA <=> H2O + Tiglyl-CoA  (cytosol)
   Genes: (peg.1719) or (peg.2857) or (peg.3289)

8. (S)-2-methylbutanoyl-CoA:oxygen 2,3-oxidoreductase, EC 1.3.99.2
   O2 + 2 2-Methylbutyryl-CoA => 2 H2O + 2 Tiglyl-CoA  (cytosol)
   Genes: (peg.2419) or (peg.3287) or (peg.3724) or (peg.452)

Subsystem: Isoleucine degradation